One subsystem of Lactobacillus delbrueckii subsp. bulgaricus ND02 (Tjmoutinho/Lactobacillus), a genome-scale metabolic model of Lactobacillus delbrueckii subsp. bulgaricus ND02: 94 reactions and 77 genes.
The model file names no subsystems; reactions are grouped by the subsystem or pathway that their identifiers have in BiGG, VMH, KEGG or MetaCyc, so a group may be only a fragment of its pathway.

- H2O [cytosol] + ATP [cytosol] + L-methionine R-oxide [extracellular] -> ADP [cytosol] + Phosphate [cytosol] + H+ [cytosol] + L-methionine R-oxide [cytosol]. L-methionine R-oxide transport via ABC system, encoded by (767455_._3_._peg_._727 or 767455_._3_._peg_._74) and 767455_._3_._peg_._729.
- H2O [cytosol] + ATP [cytosol] + Pb [cytosol] -> ADP [cytosol] + Phosphate [cytosol] + H+ [cytosol] + Pb [extracellular]. Lead (Pb+2) ABC transporter, encoded by 767455_._3_._peg_._428 or 767455_._3_._peg_._594 or 767455_._3_._peg_._793.
- Glycine [extracellular] + H+ [extracellular] <-> Glycine [cytosol] + H+ [cytosol]. glycine transport in/out via proton symport (EC 2.A.3.1.-), encoded by 767455_._3_._peg_._1704.
- H2O [cytosol] + ATP [cytosol] + L-alanylglycine [extracellular] -> ADP [cytosol] + Phosphate [cytosol] + H+ [cytosol] + L-alanylglycine [cytosol]. oligopeptide-transporting ATPase (EC 3.6.3.23, 3.A.1.5.-), encoded by (767455_._3_._peg_._1333 or 767455_._3_._peg_._238) or (767455_._3_._peg_._1331 or 767455_._3_._peg_._236) or (767455_._3_._peg_._1334 or 767455_._3_._peg_._237) or (767455_._3_._peg_._1329 or 767455_._3_._peg_._1330 or 767455_._3_._peg_._1356 or 767455_._3_._peg_._1598 or 767455_._3_._peg_._1606 or 767455_._3_._peg_._183 or 767455_._3_._peg_._184 or 767455_._3_._peg_._226 or 767455_._3_._peg_._227 or 767455_._3_._peg_._228 or 767455_._3_._peg_._229 or 767455_._3_._peg_._230 or 767455_._3_._peg_._231 or 767455_._3_._peg_._232 or 767455_._3_._peg_._233 or 767455_._3_._peg_._315 or 767455_._3_._peg_._378 or 767455_._3_._peg_._624 or 767455_._3_._peg_._625 or 767455_._3_._peg_._626 or 767455_._3_._peg_._719 or 767455_._3_._peg_._841 or 767455_._3_._peg_._966 or 767455_._3_._peg_._967).
- H2O [cytosol] + ATP [cytosol] + ala-L-Thr-L [extracellular] -> ADP [cytosol] + Phosphate [cytosol] + H+ [cytosol] + ala-L-Thr-L [cytosol]. Dipeptide transport via ABC system (ala-thr) (EC 3.A.1.5.-), encoded by (767455_._3_._peg_._1333 or 767455_._3_._peg_._238) or (767455_._3_._peg_._1331 or 767455_._3_._peg_._236) or (767455_._3_._peg_._1334 or 767455_._3_._peg_._237) or (767455_._3_._peg_._1329 or 767455_._3_._peg_._1330 or 767455_._3_._peg_._1356 or 767455_._3_._peg_._1598 or 767455_._3_._peg_._1606 or 767455_._3_._peg_._183 or 767455_._3_._peg_._184 or 767455_._3_._peg_._226 or 767455_._3_._peg_._227 or 767455_._3_._peg_._228 or 767455_._3_._peg_._229 or 767455_._3_._peg_._230 or 767455_._3_._peg_._231 or 767455_._3_._peg_._232 or 767455_._3_._peg_._233 or 767455_._3_._peg_._315 or 767455_._3_._peg_._378 or 767455_._3_._peg_._624 or 767455_._3_._peg_._625 or 767455_._3_._peg_._626 or 767455_._3_._peg_._719 or 767455_._3_._peg_._841 or 767455_._3_._peg_._966 or 767455_._3_._peg_._967).
- H2O [cytosol] + ATP [cytosol] + ala-L-glu-L [extracellular] -> ADP [cytosol] + Phosphate [cytosol] + H+ [cytosol] + ala-L-glu-L [cytosol]. Dipeptide transport via ABC system (ala-glu) (EC 3.A.1.5.-), encoded by (767455_._3_._peg_._1333 or 767455_._3_._peg_._238) or (767455_._3_._peg_._1331 or 767455_._3_._peg_._236) or (767455_._3_._peg_._1334 or 767455_._3_._peg_._237) or (767455_._3_._peg_._1329 or 767455_._3_._peg_._1330 or 767455_._3_._peg_._1356 or 767455_._3_._peg_._1598 or 767455_._3_._peg_._1606 or 767455_._3_._peg_._183 or 767455_._3_._peg_._184 or 767455_._3_._peg_._226 or 767455_._3_._peg_._227 or 767455_._3_._peg_._228 or 767455_._3_._peg_._229 or 767455_._3_._peg_._230 or 767455_._3_._peg_._231 or 767455_._3_._peg_._232 or 767455_._3_._peg_._233 or 767455_._3_._peg_._315 or 767455_._3_._peg_._378 or 767455_._3_._peg_._624 or 767455_._3_._peg_._625 or 767455_._3_._peg_._626 or 767455_._3_._peg_._719 or 767455_._3_._peg_._841 or 767455_._3_._peg_._966 or 767455_._3_._peg_._967).
- Phosphoenolpyruvate [cytosol] + Salicin [extracellular] <-> Pyruvate [cytosol] + Salicin-6P [cytosol]. salicin transport via PEP:Pyr PTS, encoded by 767455_._3_._peg_._513.
- Phosphoenolpyruvate [cytosol] + GLUM [extracellular] <-> Pyruvate [cytosol] + D-Glucosamine phosphate [cytosol]. D-glucosamine transport via PEP:Pyr PTS, encoded by 767455_._3_._peg_._513.
- Phosphoenolpyruvate [cytosol] + D-Fructose [extracellular] <-> Pyruvate [cytosol] + D-fructose-1-phosphate [cytosol]. D-fructose transport via PEP:Pyr PTS, encoded by 767455_._3_._peg_._1911 and 767455_._3_._peg_._1911 and 767455_._3_._peg_._1911 and 767455_._3_._peg_._513.
- Phosphoenolpyruvate [cytosol] + D-Mannitol [extracellular] <-> Pyruvate [cytosol] + D-mannitol-1-phosphate [cytosol]. mannitol transport via PEP:Pyr PTS, encoded by 767455_._3_._peg_._440 and 767455_._3_._peg_._440 and 767455_._3_._peg_._441 and 767455_._3_._peg_._513.
- Phosphoenolpyruvate [cytosol] + Maltose [extracellular] <-> Pyruvate [cytosol] + maltose-6-phosphate [cytosol]. maltose transport via PEP:Pyr PTS, encoded by 767455_._3_._peg_._513.
- Phosphoenolpyruvate [cytosol] + Sucrose [extracellular] <-> Pyruvate [cytosol] + 6-Phosphosucrose [cytosol]. sucrose transport via PEP:Pyr PTS, encoded by 767455_._3_._peg_._1681 and 767455_._3_._peg_._1681 and 767455_._3_._peg_._513.
- Phosphoenolpyruvate [cytosol] + Dulcose [extracellular] <-> Pyruvate [cytosol] + Galactitol 1-phosphate [cytosol]. Galactitol transport via PEP:Pyr PTS, encoded by 767455_._3_._peg_._513.
- Phosphoenolpyruvate [cytosol] + N-Acetyl-D-glucosamine [extracellular] <-> Pyruvate [cytosol] + N-Acetyl-D-glucosamine 6-phosphate [cytosol]. N-Acetyl-D-glucosamine transport via PEP:Pyr PTS, encoded by 767455_._3_._peg_._513.
- Phosphoenolpyruvate [cytosol] + Ursin [extracellular] <-> Pyruvate [cytosol] + Arbutin-6P [cytosol]. arbutin transport via PEP:Pyr PTS, encoded by 767455_._3_._peg_._513.
- Phosphoenolpyruvate [cytosol] + LACT [extracellular] <-> Pyruvate [cytosol] + Lactose-6-phosphate [cytosol]. Lactose transport via PEP:Pyr PTS, encoded by 767455_._3_._peg_._1665 or 767455_._3_._peg_._1667 or 767455_._3_._peg_._1665.
- Phosphoenolpyruvate [cytosol] + Sorbitol [extracellular] <-> Pyruvate [cytosol] + Sorbitol 6-phosphate [cytosol]. D-sorbitol transport via PEP:Pyr PTS, encoded by 767455_._3_._peg_._513.
- Phosphoenolpyruvate [cytosol] + D-Mannose [extracellular] <-> Pyruvate [cytosol] + D-mannose-6-phosphate [cytosol]. D-mannose transport via PEP:Pyr PTS, encoded by 767455_._3_._peg_._1707 or (767455_._3_._peg_._1708 and 767455_._3_._peg_._1709 and 767455_._3_._peg_._1709 and 767455_._3_._peg_._513).
- D-Glucose [extracellular] + Phosphoenolpyruvate [cytosol] <-> Pyruvate [cytosol] + D-glucose-6-phosphate [cytosol]. D-glucose transport via PEP:Pyr PTS, encoded by 767455_._3_._peg_._513.
- Phosphoenolpyruvate [cytosol] + TRHL [extracellular] <-> Pyruvate [cytosol] + Trehalose 6-phosphate [cytosol]. trehalose transport via PEP:Pyr PTS, encoded by 767455_._3_._peg_._1835 and 767455_._3_._peg_._1835 and 767455_._3_._peg_._513.
- Phosphoenolpyruvate [cytosol] + CELB [extracellular] <-> Pyruvate [cytosol] + cellobiose 6-phoshate [cytosol]. cellobiose transport via PEP:Pyr PTS, encoded by ((767455_._3_._peg_._1986 or 767455_._3_._peg_._482) and 767455_._3_._peg_._1137) or 767455_._3_._peg_._1139.
- H2O [cytosol] + ATP [cytosol] + Cd2+ [cytosol] -> ADP [cytosol] + Phosphate [cytosol] + H+ [cytosol] + Cd2+ [extracellular]. Cadmium-translocating P-type ATPase (EC 3.6.3.3, 3.6.3.46, 3.A.3.-.-), encoded by 767455_._3_._peg_._428 or 767455_._3_._peg_._594 or 767455_._3_._peg_._793.
- H2O [cytosol] + ATP [cytosol] + Glycerol-3-phosphate [extracellular] -> ADP [cytosol] + Phosphate [cytosol] + H+ [cytosol] + Glycerol-3-phosphate [cytosol]. ATP phosphohydrolase (glycerol-3-phosphate-importing) (EC 3.6.3.20, 7.6.2.j), encoded by 767455_._3_._peg_._939 or 767455_._3_._peg_._941.
- H2O [cytosol] -> H2O [extracellular]. H2Ot5, no gene assigned.
- H2O [cytosol] + ATP [cytosol] + Cys-Gly [extracellular] -> ADP [cytosol] + Phosphate [cytosol] + H+ [cytosol] + Cys-Gly [cytosol]. oligopeptide-transporting ATPase (EC 3.6.3.23, 3.A.1.5.-), encoded by (767455_._3_._peg_._1333 or 767455_._3_._peg_._238) or (767455_._3_._peg_._1331 or 767455_._3_._peg_._236) or (767455_._3_._peg_._1334 or 767455_._3_._peg_._237) or (767455_._3_._peg_._1329 or 767455_._3_._peg_._1330 or 767455_._3_._peg_._1356 or 767455_._3_._peg_._1598 or 767455_._3_._peg_._1606 or 767455_._3_._peg_._183 or 767455_._3_._peg_._184 or 767455_._3_._peg_._226 or 767455_._3_._peg_._227 or 767455_._3_._peg_._228 or 767455_._3_._peg_._229 or 767455_._3_._peg_._230 or 767455_._3_._peg_._231 or 767455_._3_._peg_._232 or 767455_._3_._peg_._233 or 767455_._3_._peg_._315 or 767455_._3_._peg_._378 or 767455_._3_._peg_._624 or 767455_._3_._peg_._625 or 767455_._3_._peg_._626 or 767455_._3_._peg_._719 or 767455_._3_._peg_._841 or 767455_._3_._peg_._966 or 767455_._3_._peg_._967).
- NH3 [extracellular] <-> NH3 [cytosol]. Ammonia transport via diffusion, encoded by 767455_._3_._peg_._1580 or 767455_._3_._peg_._1581.
- H2O [cytosol] + ATP [cytosol] + Gly-Met [extracellular] -> ADP [cytosol] + Phosphate [cytosol] + H+ [cytosol] + Gly-Met [cytosol]. oligopeptide-transporting ATPase (EC 3.6.3.23, 3.A.1.5.-), encoded by (767455_._3_._peg_._1333 or 767455_._3_._peg_._238) or (767455_._3_._peg_._1331 or 767455_._3_._peg_._236) or (767455_._3_._peg_._1334 or 767455_._3_._peg_._237) or (767455_._3_._peg_._1329 or 767455_._3_._peg_._1330 or 767455_._3_._peg_._1356 or 767455_._3_._peg_._1598 or 767455_._3_._peg_._1606 or 767455_._3_._peg_._183 or 767455_._3_._peg_._184 or 767455_._3_._peg_._226 or 767455_._3_._peg_._227 or 767455_._3_._peg_._228 or 767455_._3_._peg_._229 or 767455_._3_._peg_._230 or 767455_._3_._peg_._231 or 767455_._3_._peg_._232 or 767455_._3_._peg_._233 or 767455_._3_._peg_._315 or 767455_._3_._peg_._378 or 767455_._3_._peg_._624 or 767455_._3_._peg_._625 or 767455_._3_._peg_._626 or 767455_._3_._peg_._719 or 767455_._3_._peg_._841 or 767455_._3_._peg_._966 or 767455_._3_._peg_._967).
- H2O [cytosol] + ATP [cytosol] + Phosphate [extracellular] <-> ADP [cytosol] + 2 Phosphate [cytosol] + H+ [cytosol]. phosphate-transporting ATPase (EC 3.6.3.27, 3.A.1.7.-, 7.3.2.1), encoded by 767455_._3_._peg_._846 and 767455_._3_._peg_._847 and 767455_._3_._peg_._848 and 767455_._3_._peg_._849.
- H2O [cytosol] + ATP [cytosol] + L-Methionine [extracellular] -> ADP [cytosol] + Phosphate [cytosol] + L-Methionine [cytosol] + H+ [cytosol]. nonpolar-amino-acid-transporting ATPase (EC 3.6.3.22), encoded by (767455_._3_._peg_._727 or 767455_._3_._peg_._74) and 767455_._3_._peg_._729.
- H2O [cytosol] + ATP [cytosol] + Zn2+ [extracellular] -> ADP [cytosol] + Phosphate [cytosol] + Zn2+ [cytosol] + H+ [cytosol]. zinc transport via ABC system (EC 3.A.1.15.-, 7.2.2.s), encoded by 767455_._3_._peg_._1907.
- H2O [cytosol] + ATP [cytosol] + ala-L-asp-L [extracellular] -> ADP [cytosol] + Phosphate [cytosol] + H+ [cytosol] + ala-L-asp-L [cytosol]. oligopeptide-transporting ATPase (EC 3.6.3.23, 3.A.1.5.-), encoded by (767455_._3_._peg_._1333 or 767455_._3_._peg_._238) or (767455_._3_._peg_._1331 or 767455_._3_._peg_._236) or (767455_._3_._peg_._1334 or 767455_._3_._peg_._237) or (767455_._3_._peg_._1329 or 767455_._3_._peg_._1330 or 767455_._3_._peg_._1356 or 767455_._3_._peg_._1598 or 767455_._3_._peg_._1606 or 767455_._3_._peg_._183 or 767455_._3_._peg_._184 or 767455_._3_._peg_._226 or 767455_._3_._peg_._227 or 767455_._3_._peg_._228 or 767455_._3_._peg_._229 or 767455_._3_._peg_._230 or 767455_._3_._peg_._231 or 767455_._3_._peg_._232 or 767455_._3_._peg_._233 or 767455_._3_._peg_._315 or 767455_._3_._peg_._378 or 767455_._3_._peg_._624 or 767455_._3_._peg_._625 or 767455_._3_._peg_._626 or 767455_._3_._peg_._719 or 767455_._3_._peg_._841 or 767455_._3_._peg_._966 or 767455_._3_._peg_._967).
- H2O [cytosol] + ATP [cytosol] + Gly-Phe [extracellular] -> ADP [cytosol] + Phosphate [cytosol] + H+ [cytosol] + Gly-Phe [cytosol]. Gly-Phe ABC transporters (EC 3.A.1.5.-), encoded by (767455_._3_._peg_._1333 or 767455_._3_._peg_._238) or (767455_._3_._peg_._1331 or 767455_._3_._peg_._236) or (767455_._3_._peg_._1334 or 767455_._3_._peg_._237) or (767455_._3_._peg_._1329 or 767455_._3_._peg_._1330 or 767455_._3_._peg_._1356 or 767455_._3_._peg_._1598 or 767455_._3_._peg_._1606 or 767455_._3_._peg_._183 or 767455_._3_._peg_._184 or 767455_._3_._peg_._226 or 767455_._3_._peg_._227 or 767455_._3_._peg_._228 or 767455_._3_._peg_._229 or 767455_._3_._peg_._230 or 767455_._3_._peg_._231 or 767455_._3_._peg_._232 or 767455_._3_._peg_._233 or 767455_._3_._peg_._315 or 767455_._3_._peg_._378 or 767455_._3_._peg_._624 or 767455_._3_._peg_._625 or 767455_._3_._peg_._626 or 767455_._3_._peg_._719 or 767455_._3_._peg_._841 or 767455_._3_._peg_._966 or 767455_._3_._peg_._967).
- H+ [extracellular] + D-Serine [extracellular] <-> H+ [cytosol] + D-Serine [cytosol]. D-serine transport via proton symport (EC 2.A.3.1.-), encoded by 767455_._3_._peg_._1704.
- L-Serine [extracellular] + H+ [extracellular] <-> L-Serine [cytosol] + H+ [cytosol]. SERt2 (EC 2.A.42.-.-), encoded by 767455_._3_._peg_._1704.
- H2O [cytosol] + ATP [cytosol] + D-Methionine [extracellular] -> ADP [cytosol] + Phosphate [cytosol] + H+ [cytosol] + D-Methionine [cytosol]. D-methionine transport via ABC system (EC 7.4.2.j), encoded by (767455_._3_._peg_._727 or 767455_._3_._peg_._74) and 767455_._3_._peg_._729.
- H2O [cytosol] + ATP [cytosol] + Butyro-betaine [extracellular] -> ADP [cytosol] + Phosphate [cytosol] + H+ [cytosol] + Butyro-betaine [cytosol]. Butyro-betaine ABC transport, encoded by 767455_._3_._peg_._1073 and 767455_._3_._peg_._1073 and 767455_._3_._peg_._1074.
- H2O [cytosol] + ATP [cytosol] + Gly-Cys [extracellular] -> ADP [cytosol] + Phosphate [cytosol] + H+ [cytosol] + Gly-Cys [cytosol]. Gly-Cys ABC transporters (EC 3.A.1.5.-), encoded by (767455_._3_._peg_._1333 or 767455_._3_._peg_._238) or (767455_._3_._peg_._1331 or 767455_._3_._peg_._236) or (767455_._3_._peg_._1334 or 767455_._3_._peg_._237) or (767455_._3_._peg_._1329 or 767455_._3_._peg_._1330 or 767455_._3_._peg_._1356 or 767455_._3_._peg_._1598 or 767455_._3_._peg_._1606 or 767455_._3_._peg_._183 or 767455_._3_._peg_._184 or 767455_._3_._peg_._226 or 767455_._3_._peg_._227 or 767455_._3_._peg_._228 or 767455_._3_._peg_._229 or 767455_._3_._peg_._230 or 767455_._3_._peg_._231 or 767455_._3_._peg_._232 or 767455_._3_._peg_._233 or 767455_._3_._peg_._315 or 767455_._3_._peg_._378 or 767455_._3_._peg_._624 or 767455_._3_._peg_._625 or 767455_._3_._peg_._626 or 767455_._3_._peg_._719 or 767455_._3_._peg_._841 or 767455_._3_._peg_._966 or 767455_._3_._peg_._967).
- H+ [extracellular] + XAN [extracellular] <-> H+ [cytosol] + XAN [cytosol]. Xanthine ion-coupled transport (EC 2.A.40.-.-), encoded by 767455_._3_._peg_._249.
- H2O [cytosol] + ATP [cytosol] + Gly-Gln [extracellular] -> ADP [cytosol] + Phosphate [cytosol] + H+ [cytosol] + Gly-Gln [cytosol]. oligopeptide-transporting ATPase (EC 3.6.3.23, 3.A.1.5.-), encoded by (767455_._3_._peg_._1333 or 767455_._3_._peg_._238) or (767455_._3_._peg_._1331 or 767455_._3_._peg_._236) or (767455_._3_._peg_._1334 or 767455_._3_._peg_._237) or (767455_._3_._peg_._1329 or 767455_._3_._peg_._1330 or 767455_._3_._peg_._1356 or 767455_._3_._peg_._1598 or 767455_._3_._peg_._1606 or 767455_._3_._peg_._183 or 767455_._3_._peg_._184 or 767455_._3_._peg_._226 or 767455_._3_._peg_._227 or 767455_._3_._peg_._228 or 767455_._3_._peg_._229 or 767455_._3_._peg_._230 or 767455_._3_._peg_._231 or 767455_._3_._peg_._232 or 767455_._3_._peg_._233 or 767455_._3_._peg_._315 or 767455_._3_._peg_._378 or 767455_._3_._peg_._624 or 767455_._3_._peg_._625 or 767455_._3_._peg_._626 or 767455_._3_._peg_._719 or 767455_._3_._peg_._841 or 767455_._3_._peg_._966 or 767455_._3_._peg_._967).
- H+ [extracellular] + Riboflavin [extracellular] <-> H+ [cytosol] + Riboflavin [cytosol]. riboflavin transport in via proton symport, encoded by 767455_._3_._peg_._772.
- H+ [extracellular] + D-Alanine [extracellular] <-> H+ [cytosol] + D-Alanine [cytosol]. D-alanine transport via proton symport (EC 2.A.3.1.-), encoded by 767455_._3_._peg_._1704 or 767455_._3_._peg_._1704.
- H2O [cytosol] + ATP [cytosol] + BET [extracellular] -> ADP [cytosol] + Phosphate [cytosol] + H+ [cytosol] + BET [cytosol]. Glycine betaine transport via ABC system (EC 3.A.1.12.-), encoded by (767455_._3_._peg_._1073 and 767455_._3_._peg_._1073 and 767455_._3_._peg_._1074) or 767455_._3_._peg_._1074.
- H2O [cytosol] + ATP [cytosol] + Gly-Tyr [extracellular] -> ADP [cytosol] + Phosphate [cytosol] + H+ [cytosol] + Gly-Tyr [cytosol]. Gly-Try ABC transporters (EC 3.A.1.5.-), encoded by (767455_._3_._peg_._1333 or 767455_._3_._peg_._238) or (767455_._3_._peg_._1331 or 767455_._3_._peg_._236) or (767455_._3_._peg_._1334 or 767455_._3_._peg_._237) or (767455_._3_._peg_._1329 or 767455_._3_._peg_._1330 or 767455_._3_._peg_._1356 or 767455_._3_._peg_._1598 or 767455_._3_._peg_._1606 or 767455_._3_._peg_._183 or 767455_._3_._peg_._184 or 767455_._3_._peg_._226 or 767455_._3_._peg_._227 or 767455_._3_._peg_._228 or 767455_._3_._peg_._229 or 767455_._3_._peg_._230 or 767455_._3_._peg_._231 or 767455_._3_._peg_._232 or 767455_._3_._peg_._233 or 767455_._3_._peg_._315 or 767455_._3_._peg_._378 or 767455_._3_._peg_._624 or 767455_._3_._peg_._625 or 767455_._3_._peg_._626 or 767455_._3_._peg_._719 or 767455_._3_._peg_._841 or 767455_._3_._peg_._966 or 767455_._3_._peg_._967).
- H2O [cytosol] + ATP [cytosol] + fe3 [extracellular] -> ADP [cytosol] + Phosphate [cytosol] + H+ [cytosol] + fe3 [cytosol]. ATP phosphohydrolase (ferric-ion-transporting) (EC 3.6.3.30, 7.2.2.e), no gene assigned.
- H+ [cytosol] + Na+ [extracellular] <-> H+ [extracellular] + Na+ [cytosol]. Proton sodium antiport, encoded by 767455_._3_._peg_._2026 or (767455_._3_._peg_._1712 and 767455_._3_._peg_._2026).
- Co2+ [cytosol] <-> Co2+ [extracellular]. cobalt transport in/out via permease (no H+), encoded by 767455_._3_._peg_._1761.
- H2O [cytosol] + ATP [cytosol] + ARSENOBETAINE [extracellular] -> ADP [cytosol] + Phosphate [cytosol] + H+ [cytosol] + ARSENOBETAINE [cytosol]. arsenobetaine transport in via ABC system, encoded by 767455_._3_._peg_._1073 and 767455_._3_._peg_._1073 and 767455_._3_._peg_._1074.
- H2O [cytosol] + ATP [cytosol] + L-Methionine S-oxide [extracellular] -> ADP [cytosol] + Phosphate [cytosol] + H+ [cytosol] + L-Methionine S-oxide [cytosol]. L-methionine S-oxide transport via ABC system, encoded by (767455_._3_._peg_._727 or 767455_._3_._peg_._74) and 767455_._3_._peg_._729.
- H2O [cytosol] + ATP [cytosol] + Hg2+ [cytosol] -> ADP [cytosol] + Phosphate [cytosol] + H+ [cytosol] + Hg2+ [extracellular]. Mercury (Hg+2) ABC transporter, encoded by 767455_._3_._peg_._428 or 767455_._3_._peg_._594 or 767455_._3_._peg_._793.
- H2O [cytosol] + ATP [cytosol] + Ala-Leu [extracellular] -> ADP [cytosol] + Phosphate [cytosol] + H+ [cytosol] + Ala-Leu [cytosol]. oligopeptide-transporting ATPase (EC 3.6.3.23, 3.A.1.5.-), encoded by (767455_._3_._peg_._1333 or 767455_._3_._peg_._238) or (767455_._3_._peg_._1331 or 767455_._3_._peg_._236) or (767455_._3_._peg_._1334 or 767455_._3_._peg_._237) or (767455_._3_._peg_._1329 or 767455_._3_._peg_._1330 or 767455_._3_._peg_._1356 or 767455_._3_._peg_._1598 or 767455_._3_._peg_._1606 or 767455_._3_._peg_._183 or 767455_._3_._peg_._184 or 767455_._3_._peg_._226 or 767455_._3_._peg_._227 or 767455_._3_._peg_._228 or 767455_._3_._peg_._229 or 767455_._3_._peg_._230 or 767455_._3_._peg_._231 or 767455_._3_._peg_._232 or 767455_._3_._peg_._233 or 767455_._3_._peg_._315 or 767455_._3_._peg_._378 or 767455_._3_._peg_._624 or 767455_._3_._peg_._625 or 767455_._3_._peg_._626 or 767455_._3_._peg_._719 or 767455_._3_._peg_._841 or 767455_._3_._peg_._966 or 767455_._3_._peg_._967).
- H2O [cytosol] + ATP [cytosol] + gly-asp-L [extracellular] -> ADP [cytosol] + Phosphate [cytosol] + H+ [cytosol] + gly-asp-L [cytosol]. oligopeptide-transporting ATPase (EC 3.6.3.23), encoded by (767455_._3_._peg_._1333 or 767455_._3_._peg_._238) or (767455_._3_._peg_._1331 or 767455_._3_._peg_._236) or (767455_._3_._peg_._1334 or 767455_._3_._peg_._237) or (767455_._3_._peg_._1329 or 767455_._3_._peg_._1330 or 767455_._3_._peg_._1356 or 767455_._3_._peg_._1598 or 767455_._3_._peg_._1606 or 767455_._3_._peg_._183 or 767455_._3_._peg_._184 or 767455_._3_._peg_._226 or 767455_._3_._peg_._227 or 767455_._3_._peg_._228 or 767455_._3_._peg_._229 or 767455_._3_._peg_._230 or 767455_._3_._peg_._231 or 767455_._3_._peg_._232 or 767455_._3_._peg_._233 or 767455_._3_._peg_._315 or 767455_._3_._peg_._378 or 767455_._3_._peg_._624 or 767455_._3_._peg_._625 or 767455_._3_._peg_._626 or 767455_._3_._peg_._719 or 767455_._3_._peg_._841 or 767455_._3_._peg_._966 or 767455_._3_._peg_._967).
- H+ [extracellular] + HYXN [extracellular] <-> H+ [cytosol] + HYXN [cytosol]. Hypoxanthine ion-coupled transport, encoded by 767455_._3_._peg_._2069.
- H2O [cytosol] + ATP [cytosol] + crotonobetaine [extracellular] -> ADP [cytosol] + Phosphate [cytosol] + H+ [cytosol] + crotonobetaine [cytosol]. Crotono-betaine ABC transport, encoded by 767455_._3_._peg_._1073 and 767455_._3_._peg_._1073 and 767455_._3_._peg_._1074.
- H2O [cytosol] + ATP [cytosol] + gly-pro-L [extracellular] -> ADP [cytosol] + Phosphate [cytosol] + H+ [cytosol] + gly-pro-L [cytosol]. Dipeptide transport via ABC system (gly-pro-L) (EC 3.A.1.5.-), encoded by (767455_._3_._peg_._1333 or 767455_._3_._peg_._238) or (767455_._3_._peg_._1331 or 767455_._3_._peg_._236) or (767455_._3_._peg_._1334 or 767455_._3_._peg_._237) or (767455_._3_._peg_._1329 or 767455_._3_._peg_._1330 or 767455_._3_._peg_._1356 or 767455_._3_._peg_._1598 or 767455_._3_._peg_._1606 or 767455_._3_._peg_._183 or 767455_._3_._peg_._184 or 767455_._3_._peg_._226 or 767455_._3_._peg_._227 or 767455_._3_._peg_._228 or 767455_._3_._peg_._229 or 767455_._3_._peg_._230 or 767455_._3_._peg_._231 or 767455_._3_._peg_._232 or 767455_._3_._peg_._233 or 767455_._3_._peg_._315 or 767455_._3_._peg_._378 or 767455_._3_._peg_._624 or 767455_._3_._peg_._625 or 767455_._3_._peg_._626 or 767455_._3_._peg_._719 or 767455_._3_._peg_._841 or 767455_._3_._peg_._966 or 767455_._3_._peg_._967).
- H2O [cytosol] + ATP [cytosol] + Gly-Leu [extracellular] -> ADP [cytosol] + Phosphate [cytosol] + H+ [cytosol] + Gly-Leu [cytosol]. Gly-Leu ABC transporters (EC 3.A.1.5.-), encoded by (767455_._3_._peg_._1333 or 767455_._3_._peg_._238) or (767455_._3_._peg_._1331 or 767455_._3_._peg_._236) or (767455_._3_._peg_._1334 or 767455_._3_._peg_._237) or (767455_._3_._peg_._1329 or 767455_._3_._peg_._1330 or 767455_._3_._peg_._1356 or 767455_._3_._peg_._1598 or 767455_._3_._peg_._1606 or 767455_._3_._peg_._183 or 767455_._3_._peg_._184 or 767455_._3_._peg_._226 or 767455_._3_._peg_._227 or 767455_._3_._peg_._228 or 767455_._3_._peg_._229 or 767455_._3_._peg_._230 or 767455_._3_._peg_._231 or 767455_._3_._peg_._232 or 767455_._3_._peg_._233 or 767455_._3_._peg_._315 or 767455_._3_._peg_._378 or 767455_._3_._peg_._624 or 767455_._3_._peg_._625 or 767455_._3_._peg_._626 or 767455_._3_._peg_._719 or 767455_._3_._peg_._841 or 767455_._3_._peg_._966 or 767455_._3_._peg_._967).
- H2O [cytosol] + ATP [cytosol] + BIOT [extracellular] -> ADP [cytosol] + Phosphate [cytosol] + H+ [cytosol] + BIOT [cytosol]. Biotin ABC transporter, encoded by 767455_._3_._peg_._60.
- O2 [extracellular] <-> O2 [cytosol]. O2 transport via diffusion, no gene assigned.
- H2O [cytosol] + ATP [cytosol] + gly-glu-L [extracellular] -> ADP [cytosol] + Phosphate [cytosol] + H+ [cytosol] + gly-glu-L [cytosol]. Dipeptide transport via ABC system (gly-glu), encoded by (767455_._3_._peg_._1333 or 767455_._3_._peg_._238) or (767455_._3_._peg_._1331 or 767455_._3_._peg_._236) or (767455_._3_._peg_._1334 or 767455_._3_._peg_._237) or (767455_._3_._peg_._1329 or 767455_._3_._peg_._1330 or 767455_._3_._peg_._1356 or 767455_._3_._peg_._1598 or 767455_._3_._peg_._1606 or 767455_._3_._peg_._183 or 767455_._3_._peg_._184 or 767455_._3_._peg_._226 or 767455_._3_._peg_._227 or 767455_._3_._peg_._228 or 767455_._3_._peg_._229 or 767455_._3_._peg_._230 or 767455_._3_._peg_._231 or 767455_._3_._peg_._232 or 767455_._3_._peg_._233 or 767455_._3_._peg_._315 or 767455_._3_._peg_._378 or 767455_._3_._peg_._624 or 767455_._3_._peg_._625 or 767455_._3_._peg_._626 or 767455_._3_._peg_._719 or 767455_._3_._peg_._841 or 767455_._3_._peg_._966 or 767455_._3_._peg_._967).
- H2O [cytosol] + ATP [cytosol] + Ala-Gln [extracellular] -> ADP [cytosol] + Phosphate [cytosol] + H+ [cytosol] + Ala-Gln [cytosol]. oligopeptide-transporting ATPase (EC 3.6.3.23, 3.A.1.5.-), encoded by (767455_._3_._peg_._1333 or 767455_._3_._peg_._238) or (767455_._3_._peg_._1331 or 767455_._3_._peg_._236) or (767455_._3_._peg_._1334 or 767455_._3_._peg_._237) or (767455_._3_._peg_._1329 or 767455_._3_._peg_._1330 or 767455_._3_._peg_._1356 or 767455_._3_._peg_._1598 or 767455_._3_._peg_._1606 or 767455_._3_._peg_._183 or 767455_._3_._peg_._184 or 767455_._3_._peg_._226 or 767455_._3_._peg_._227 or 767455_._3_._peg_._228 or 767455_._3_._peg_._229 or 767455_._3_._peg_._230 or 767455_._3_._peg_._231 or 767455_._3_._peg_._232 or 767455_._3_._peg_._233 or 767455_._3_._peg_._315 or 767455_._3_._peg_._378 or 767455_._3_._peg_._624 or 767455_._3_._peg_._625 or 767455_._3_._peg_._626 or 767455_._3_._peg_._719 or 767455_._3_._peg_._841 or 767455_._3_._peg_._966 or 767455_._3_._peg_._967).
- H+ [extracellular] + Uracil [extracellular] <-> H+ [cytosol] + Uracil [cytosol]. Uracil permease (EC 2.A.40.-.-), encoded by 767455_._3_._peg_._485.
- H2O [cytosol] + ATP [cytosol] + L-Glutamine [extracellular] -> ADP [cytosol] + Phosphate [cytosol] + L-Glutamine [cytosol] + H+ [cytosol]. ATP phosphohydrolase (polar-amino-acid-importing) (EC 3.6.3.21, 7.4.2.1), encoded by 767455_._3_._peg_._2068 or 767455_._3_._peg_._459.
- H2O [cytosol] + ATP [cytosol] + met-L-ala-L [extracellular] -> ADP [cytosol] + Phosphate [cytosol] + H+ [cytosol] + met-L-ala-L [cytosol]. Dipeptide transport via ABC system (met-ala) (EC 3.A.1.5.-), encoded by (767455_._3_._peg_._1333 or 767455_._3_._peg_._238) or (767455_._3_._peg_._1331 or 767455_._3_._peg_._236) or (767455_._3_._peg_._1334 or 767455_._3_._peg_._237) or (767455_._3_._peg_._1329 or 767455_._3_._peg_._1330 or 767455_._3_._peg_._1356 or 767455_._3_._peg_._1598 or 767455_._3_._peg_._1606 or 767455_._3_._peg_._183 or 767455_._3_._peg_._184 or 767455_._3_._peg_._226 or 767455_._3_._peg_._227 or 767455_._3_._peg_._228 or 767455_._3_._peg_._229 or 767455_._3_._peg_._230 or 767455_._3_._peg_._231 or 767455_._3_._peg_._232 or 767455_._3_._peg_._233 or 767455_._3_._peg_._315 or 767455_._3_._peg_._378 or 767455_._3_._peg_._624 or 767455_._3_._peg_._625 or 767455_._3_._peg_._626 or 767455_._3_._peg_._719 or 767455_._3_._peg_._841 or 767455_._3_._peg_._966 or 767455_._3_._peg_._967).
- H2O [cytosol] + ATP [cytosol] + gly-asn-L [extracellular] -> ADP [cytosol] + Phosphate [cytosol] + H+ [cytosol] + gly-asn-L [cytosol]. Dipeptide transport via ABC system (gly-asn) (EC 3.A.1.5.-), encoded by (767455_._3_._peg_._1333 or 767455_._3_._peg_._238) or (767455_._3_._peg_._1331 or 767455_._3_._peg_._236) or (767455_._3_._peg_._1334 or 767455_._3_._peg_._237) or (767455_._3_._peg_._1329 or 767455_._3_._peg_._1330 or 767455_._3_._peg_._1356 or 767455_._3_._peg_._1598 or 767455_._3_._peg_._1606 or 767455_._3_._peg_._183 or 767455_._3_._peg_._184 or 767455_._3_._peg_._226 or 767455_._3_._peg_._227 or 767455_._3_._peg_._228 or 767455_._3_._peg_._229 or 767455_._3_._peg_._230 or 767455_._3_._peg_._231 or 767455_._3_._peg_._232 or 767455_._3_._peg_._233 or 767455_._3_._peg_._315 or 767455_._3_._peg_._378 or 767455_._3_._peg_._624 or 767455_._3_._peg_._625 or 767455_._3_._peg_._626 or 767455_._3_._peg_._719 or 767455_._3_._peg_._841 or 767455_._3_._peg_._966 or 767455_._3_._peg_._967).
- K+ [extracellular] <-> K+ [cytosol]. Potassium uptake (EC 1.A.1.-.-), encoded by 767455_._3_._peg_._1525.
- H2O [cytosol] + ATP [cytosol] + Ala-His [extracellular] -> ADP [cytosol] + Phosphate [cytosol] + H+ [cytosol] + Ala-His [cytosol]. oligopeptide-transporting ATPase (EC 3.6.3.23, 3.A.1.5.-), encoded by (767455_._3_._peg_._1333 or 767455_._3_._peg_._238) or (767455_._3_._peg_._1331 or 767455_._3_._peg_._236) or (767455_._3_._peg_._1334 or 767455_._3_._peg_._237) or (767455_._3_._peg_._1329 or 767455_._3_._peg_._1330 or 767455_._3_._peg_._1356 or 767455_._3_._peg_._1598 or 767455_._3_._peg_._1606 or 767455_._3_._peg_._183 or 767455_._3_._peg_._184 or 767455_._3_._peg_._226 or 767455_._3_._peg_._227 or 767455_._3_._peg_._228 or 767455_._3_._peg_._229 or 767455_._3_._peg_._230 or 767455_._3_._peg_._231 or 767455_._3_._peg_._232 or 767455_._3_._peg_._233 or 767455_._3_._peg_._315 or 767455_._3_._peg_._378 or 767455_._3_._peg_._624 or 767455_._3_._peg_._625 or 767455_._3_._peg_._626 or 767455_._3_._peg_._719 or 767455_._3_._peg_._841 or 767455_._3_._peg_._966 or 767455_._3_._peg_._967).
- H2O [cytosol] + ATP [cytosol] + Thiamin [extracellular] -> ADP [cytosol] + Phosphate [cytosol] + H+ [cytosol] + Thiamin [cytosol]. thiamine transport via ABC system (EC 7.6.2.p), encoded by 767455_._3_._peg_._120 and 767455_._3_._peg_._121.
- CO2 [extracellular] <-> CO2 [cytosol]. CO2 transporter via diffusion, no gene assigned.
- H2O [cytosol] + ATP [cytosol] + Spermidine [extracellular] -> ADP [cytosol] + Phosphate [cytosol] + H+ [cytosol] + Spermidine [cytosol]. spermidine transport via ABC system (EC 3.6.3.31), no gene assigned.
- L-Tryptophan [extracellular] + H+ [extracellular] -> L-Tryptophan [cytosol] + H+ [cytosol]. L-tryptophan transport in via proton symport (EC 2.A.3.1.-), no gene assigned.
- H2O [cytosol] + ATP [cytosol] + L-Valine [extracellular] -> ADP [cytosol] + Phosphate [cytosol] + H+ [cytosol] + L-Valine [cytosol]. nonpolar-amino-acid-transporting ATPase (EC 3.6.3.22), no gene assigned.
- NADP [extracellular] -> NADP [cytosol]. NADP transporter, no gene assigned.
- H2O [cytosol] + ATP [cytosol] + L-Arginine [extracellular] -> ADP [cytosol] + Phosphate [cytosol] + L-Arginine [cytosol] + H+ [cytosol]. ATP phosphohydrolase (polar-amino-acid-importing) (EC 3.6.3.21, 3.A.1.3.-), no gene assigned.
- L-Arginine [extracellular] + Ornithine [cytosol] <-> L-Arginine [cytosol] + Ornithine [extracellular]. arginine/ornithine antiporter, encoded by 767455_._3_._peg_._1736.
- H2O [cytosol] + ATP [cytosol] + Ornithine [extracellular] -> ADP [cytosol] + Phosphate [cytosol] + Ornithine [cytosol] + H+ [cytosol]. ornithine transport via ABC system (EC 3.6.3.21), no gene assigned.
- H2O [cytosol] + ATP [cytosol] + L-Lysine [extracellular] -> ADP [cytosol] + Phosphate [cytosol] + L-Lysine [cytosol] + H+ [cytosol]. ATP phosphohydrolase (polar-amino-acid-importing) (EC 3.6.3.21), no gene assigned.
- H2O [cytosol] + ATP [cytosol] + Heme [extracellular] -> ADP [cytosol] + Phosphate [cytosol] + Heme [cytosol] + H+ [cytosol]. Heme transport via ABC system, no gene assigned.
- NAD [cytosol] + 2.8 H+ [extracellular] + 2-Demethylmenaquinol 8 [cytosol] -> NADH [cytosol] + 3.8 H+ [cytosol] + 2-Demethylmenaquinone 8 [cytosol]. NADH dehydrogenase (demethylmenaquinone-8 & 2.8 protons) (EC 1.6.5.3), no gene assigned.
- H2O [cytosol] + ATP [cytosol] + meso-2,6-Diaminopimelate [extracellular] -> ADP [cytosol] + Phosphate [cytosol] + H+ [cytosol] + meso-2,6-Diaminopimelate [cytosol]. M-diaminopimelic acid ABC transport (EC 7.4.2.-), no gene assigned.
- H+ [extracellular] + Guanosine [extracellular] -> H+ [cytosol] + Guanosine [cytosol]. Guanosine ion-coupled transport, no gene assigned.
- Ca2+ [extracellular] + H+ [cytosol] -> Ca2+ [cytosol] + H+ [extracellular]. calcium transport in/out via proton antiporter (EC 2.A.19.-.-), no gene assigned.
- H2O [cytosol] + ATP [cytosol] + Putrescine [extracellular] -> ADP [cytosol] + Phosphate [cytosol] + H+ [cytosol] + Putrescine [cytosol]. putrescine transport via ABC system (EC 3.6.3.31), no gene assigned.
- H+ [extracellular] + ocdca [extracellular] -> H+ [cytosol] + ocdca [cytosol]. Octadecanoate transport via proton symport, no gene assigned.
- Cl- [extracellular] -> Cl- [cytosol]. chlorideion transport out via diffusion, no gene assigned.
- H2O [cytosol] + ATP [cytosol] + L-Isoleucine [extracellular] -> ADP [cytosol] + Phosphate [cytosol] + H+ [cytosol] + L-Isoleucine [cytosol]. nonpolar-amino-acid-transporting ATPase (EC 3.6.3.22), no gene assigned.
- Mn2+ [extracellular] + H+ [extracellular] -> Mn2+ [cytosol] + H+ [cytosol]. manganese transport in via proton symport (EC 2.A.55.-.-), no gene assigned.
- CoA [extracellular] -> CoA [cytosol]. CoA transporter, no gene assigned.
- Sulfate [extracellular] + H+ [extracellular] -> Sulfate [cytosol] + H+ [cytosol]. sulfate transport in via proton symport (EC 2.A.53.-.-), no gene assigned.
- Menaquinone 7 [extracellular] -> Menaquinone 7 [cytosol]. Menaquinone transport, no gene assigned.
- 2 H+ [extracellular] + Dephospho-CoA [extracellular] -> 2 H+ [cytosol] + Dephospho-CoA [cytosol]. Dephospho-CoA transporter, no gene assigned.
- H+ [extracellular] + Folate [extracellular] -> H+ [cytosol] + Folate [cytosol]. folate transport via proton simport, no gene assigned.
- H2O [cytosol] + ATP [cytosol] + Cu2+ [extracellular] -> ADP [cytosol] + Phosphate [cytosol] + Cu2+ [cytosol] + H+ [cytosol]. Copper transport via ABC system, encoded by 767455_._3_._peg_._428 or 767455_._3_._peg_._594 or 767455_._3_._peg_._793.
- H2O [cytosol] + ATP [cytosol] + Cu2+ [cytosol] -> ADP [cytosol] + Phosphate [cytosol] + Cu2+ [extracellular] + H+ [cytosol]. Copper-transporting ATPase (EC 3.6.3.-, 3.6.3.4, 3.A.3.-.-), encoded by 767455_._3_._peg_._428 or 767455_._3_._peg_._594 or 767455_._3_._peg_._793.
- H2O [cytosol] + ATP [cytosol] + Mg [extracellular] -> ADP [cytosol] + Phosphate [cytosol] + H+ [cytosol] + Mg [cytosol]. Mg2+-importing ATPase (EC 3.6.3.2, 7.2.2.m), no gene assigned.
- Mg [cytosol] <-> Mg [extracellular]. magnesium transport in/out via permease (no H+) (EC 1.A.35.-.-), encoded by 767455_._3_._peg_._1761.

Genes: 767455_._3_._peg_._727, 767455_._3_._peg_._74, 767455_._3_._peg_._729, 767455_._3_._peg_._428, 767455_._3_._peg_._594, 767455_._3_._peg_._793, 767455_._3_._peg_._1704, 767455_._3_._peg_._1333, 767455_._3_._peg_._238, 767455_._3_._peg_._1331, 767455_._3_._peg_._236, 767455_._3_._peg_._1334, 767455_._3_._peg_._237, 767455_._3_._peg_._1329, 767455_._3_._peg_._1330, 767455_._3_._peg_._1356, 767455_._3_._peg_._1598, 767455_._3_._peg_._1606, 767455_._3_._peg_._183, 767455_._3_._peg_._184, 767455_._3_._peg_._226, 767455_._3_._peg_._227, 767455_._3_._peg_._228, 767455_._3_._peg_._229, 767455_._3_._peg_._230, 767455_._3_._peg_._231, 767455_._3_._peg_._232, 767455_._3_._peg_._233, 767455_._3_._peg_._315, 767455_._3_._peg_._378, 767455_._3_._peg_._624, 767455_._3_._peg_._625, 767455_._3_._peg_._626, 767455_._3_._peg_._719, 767455_._3_._peg_._841, 767455_._3_._peg_._966, 767455_._3_._peg_._967, 767455_._3_._peg_._513, 767455_._3_._peg_._1911, 767455_._3_._peg_._939, 767455_._3_._peg_._941, 767455_._3_._peg_._440, 767455_._3_._peg_._441, 767455_._3_._peg_._1580, 767455_._3_._peg_._1581, 767455_._3_._peg_._1736, 767455_._3_._peg_._846, 767455_._3_._peg_._847, 767455_._3_._peg_._848, 767455_._3_._peg_._849, 767455_._3_._peg_._1907, 767455_._3_._peg_._1681, 767455_._3_._peg_._1073, 767455_._3_._peg_._1074, 767455_._3_._peg_._1665, 767455_._3_._peg_._1667, 767455_._3_._peg_._249, 767455_._3_._peg_._772, 767455_._3_._peg_._1707, 767455_._3_._peg_._1708, 767455_._3_._peg_._1709, 767455_._3_._peg_._2026, 767455_._3_._peg_._1712, 767455_._3_._peg_._1761, 767455_._3_._peg_._1835, 767455_._3_._peg_._2069, 767455_._3_._peg_._60, 767455_._3_._peg_._485, 767455_._3_._peg_._2068, 767455_._3_._peg_._459, 767455_._3_._peg_._1525, 767455_._3_._peg_._120, 767455_._3_._peg_._121, 767455_._3_._peg_._1986, 767455_._3_._peg_._482, 767455_._3_._peg_._1137, 767455_._3_._peg_._1139

Subsystem: Transport